AGORA2 Streptococcus agalactiae BSU248: Pyrimidine catabolism
Organism: Streptococcus agalactiae BSU248
12 reactions and 13 genes.

reaction | equation | compartment | EC | gene rule | PMID
2DOHMC5DPT: ATP:2-deoxy-5-hydroxymethylcytidine-5-diphosphate phosphotransferase | 2-Deoxy-5-hydroxymethylcytidine-5-diphosphate + ATP <=> 2-Deoxy-5-hydroxymethylcytidine-5-triphosphate + ADP | cytosol | - | WP_000438314.1 | -
DCMPDAi: dCMP deaminase irreversible | dCMP + Water + proton => dUMP + Ammonium | cytosol | - | SAG0095_RS117310 | -
NTD1: 5-Nucleotidase (dUMP) | dUMP + Water => Deoxyuridine + hydrogenphosphate | cytosol | 3.1.3.5, 3.1.3.89 | SAG0095_RS120035 | -
DCTPAH: dCTP aminohydrolase (dUMP-forming) | dCTP + 2 Water => dUMP + Ammonium + Diphosphate | cytosol | - | WP_000526762.1 or SAG0095_RS114765 | -
DUTPDP: DUTP Diphosphatase | dUTP + Water => dUMP + proton + Diphosphate | cytosol | 3.6.1.-, 3.6.1.23, 3.6.1.9 | (WP_000049186.1 or SAG0095_RS114000) or (SAG0095_RS120495 or WP_000905325.1) | -
NTD2: 5-Nucleotidase (UMP) | Water + UMP => hydrogenphosphate + Uridine | cytosol | 3.1.3.5 | SAG0095_RS120035 | -
PYNP2r: Pyrimidine-Nucleoside Phosphorylase (Uracil) | hydrogenphosphate + Uridine <=> alpha-D-Ribose 1-phosphate + uracil | cytosol | 2.4.2.2, 2.4.2.3 | SAG0095_RS116810 or SAG0095_RS118800 or udp [WP_001182060.1] | -
NTD3: 5-Nucleotidase (dCMP) | dCMP + Water => Deoxycytidine + hydrogenphosphate | cytosol | 3.1.3.5, 3.1.3.89 | SAG0095_RS120035 | -
DCYTD: Deoxycytidine Deaminase | Deoxycytidine + Water + proton => Deoxyuridine + Ammonium | cytosol | 3.5.4.5 | (SAG0095_RS114765 or WP_000526762.1) or SAG0095_RS118320 | -
NTD4: 5-Nucleotidase (CMP) | CMP + Water => Cytidine + hydrogenphosphate | cytosol | 3.1.3.5, 3.1.3.91 | SAG0095_RS120035 | -
CYTD: Cytidine Deaminase | Cytidine + Water + proton => Ammonium + Uridine | cytosol | 3.5.4.5 | (SAG0095_RS114765 or WP_000526762.1) or SAG0095_RS118320 | -
NTD5: 5-Nucleotidase (dTMP) | dTMP + Water => hydrogenphosphate + Thymidine | cytosol | 3.1.3.35, 3.1.3.5, 3.1.3.89 | SAG0095_RS120035 | -

Genes: WP_000438314.1, SAG0095_RS114765, WP_000526762.1, SAG0095_RS118320, SAG0095_RS117310, WP_000049186.1, SAG0095_RS114000, SAG0095_RS120495, WP_000905325.1, SAG0095_RS120035, SAG0095_RS116810, SAG0095_RS118800, udp